Organism: Bos taurus
Category: Metabolite Pathway / Metabolic
Propagated by homology from SMP0034157

Summary
A triglyceride (TG, triacylglycerol, TAG, or triacylglyceride) is an ester derived from glycerol and three fatty acids. Triglycerides are the main constituents of body fat in humans and other animals, as well as vegetable fat. They are also present in the blood to enable the bidirectional transference of adipose fat and blood glucose from the liver, and are a major component of human skin oils. (Wikipedia) De novo biosynthesis of triglycerides is also known as the phosphatidic acid pathway, and it is mainly associated with the liver and adipose tissue. All membrane-localized enzymes are coloured dark green in the image. First, dihydroxyacetone phosphate (or glycerone phosphate) from glycolysis is used by the cytosolic enzyme glycerol-3-phosphate dehydrogenase [NAD(+)] to synthesize sn-glycerol 3-phosphate. Second, the mitochondrial outer membrane enzyme glycerol-3-phosphate acyltransferase esterifies an acyl-group to the sn-1 position of sn-glycerol 3-phosphate to form 1-acyl-sn-glycerol 3-phosphate (lysophosphatidic acid or LPA). The next three steps are localized to the endoplasmic reticulum membrane. The enzyme 1-acyl-sn-glycerol-3-phosphate acyltransferase converts LPA into phosphatidic acid (1,2-diacyl-sn-glycerol 3-phosphate) by esterifying an acyl-group to the sn-2 position of the glycerol backbone. Next, magnesium-dependent phosphatidate phosphatase catalyzes the conversion of phosphatidic acid into diacylglycerol. Last, the enzyme diacylglycerol O-acyltransferase synthesizes triacylglycerol from diacylglycerol and a fatty acyl-CoA.

Reactions among these elements
1. Dihydroxyacetone phosphate + NADH => Glycerol 3-phosphate + NAD; enzyme: Glycerol-3-phosphate dehydrogenase [NAD(+)], cytoplasmic (GPD1)
2. Eicosanoyl-CoA + Glycerol 3-phosphate => Coenzyme A + LysoPA(20:0/0:0); enzyme: Glycerol-3-phosphate acyltransferase (GNPAT)
3. LysoPA(20:0/0:0) + Isopentadecanoyl-CoA => Coenzyme A + PA(20:0/i-15:0); enzyme: 1-Acyl-sn-glycerol-3-phosphate acyltransferase (AGPAT1)
4. PA(20:0/i-15:0) + Water => DG(20:0/i-15:0/0:0) + Phosphate; enzyme: Phosphatidate phosphatase
5. DG(20:0/i-15:0/0:0) + Decanoyl-CoA => TG(20:0/i-15:0/10:0) + Coenzyme A; enzyme: Diacylglycerol O-acyltransferase

Proteins
Glycerol-3-phosphate dehydrogenase [NAD(+)], cytoplasmic (GPD1, Q5EA88)

Metabolites
Coenzyme A; Decanoyl-CoA; DG(20:0/i-15:0/0:0); Dihydroxyacetone phosphate; Eicosanoyl-CoA; Glycerol 3-phosphate; Hydrogen Ion; Isopentadecanoyl-CoA; LysoPA(20:0/0:0); NAD; NADH; PA(20:0/i-15:0); Phosphate; TG(20:0/i-15:0/10:0); Water

References
PMID 16305752, PMID 16276094, PMID 11860120, PMID 19393038, PMID 11827942, PMID 12077321

Pathway: De Novo Triacylglycerol Biosynthesis TG(20:0/i-15:0/10:0) (SMP0159879)